One subsystem of AGORA2 Bacteroides ovatus SD CMC 3f, a genome-scale metabolic model of Bacteroides ovatus SD CMC 3f, version 2.01: 1000 reactions (part 4 of 5).

593. Kestopentaose (4 fru, 1 glc inulin-type fructo-oligosaccharide) diffusion extracellular to periplasm
   Kestopentaose (4 fru, 1 glc inulin-type fructo-oligosaccharide) [extracellular space] <-> Kestopentaose (4 fru, 1 glc inulin-type fructo-oligosaccharide) [periplasm]

594. Kestotetraose (3 fru, 1 glc inulin-type fructo-oligosaccharide) diffusion extracellular to periplasm
   Kestotetraose (3 fru, 1 glc inulin-type fructo-oligosaccharide) [extracellular space] <-> Kestotetraose (3 fru, 1 glc inulin-type fructo-oligosaccharide) [periplasm]

595. Kestose (2 fru, 1 glc inulin-type fructo-oligosaccharide) diffusion extracellular to periplasm
   Kestose (2 fru, 1 glc inulin-type fructo-oligosaccharide) [extracellular space] <-> Kestose (2 fru, 1 glc inulin-type fructo-oligosaccharide) [periplasm]

596. Ketoprofen Glucuronide diffusion extracellular to periplasm
   Ketoprofen Glucuronide [extracellular space] <-> Ketoprofen Glucuronide [periplasm]

597. Glucuronate transport in via proton symport Ketoprofen Glucuronide, periplasmatic
   H+ [periplasm] + Ketoprofen Glucuronide [periplasm] -> H+ [cytosol] + Ketoprofen Glucuronide [cytosol]

598. beta-glucuronidase reaction product export Ketoprofen (2-(3-Benzoylphenyl)Propionic Acid), periplasmatic
   Ketoprofen (2-(3-Benzoylphenyl)Propionic Acid) [cytosol] -> Ketoprofen (2-(3-Benzoylphenyl)Propionic Acid) [periplasm]

599. Ketoprofen (2-(3-Benzoylphenyl)Propionic Acid) diffusion extracellular to periplasm
   Ketoprofen (2-(3-Benzoylphenyl)Propionic Acid) [extracellular space] <-> Ketoprofen (2-(3-Benzoylphenyl)Propionic Acid) [periplasm]

600. Lactulose diffusion extracellular to periplasm
   Lactulose [extracellular space] <-> Lactulose [periplasm]

601. Lactulose transport via proton symport, periplasmatic
   H+ [periplasm] + Lactulose [periplasm] <-> H+ [cytosol] + Lactulose [cytosol]

602. D-lactate diffusion extracellular to periplasm
   D-lactate [extracellular space] <-> D-lactate [periplasm]

603. D-Lactate Transport via Proton Symport, periplasmatic
   H+ [periplasm] + D-lactate [periplasm] <-> H+ [cytosol] + D-lactate [cytosol]

604. L-lactate diffusion extracellular to periplasm
   L-lactate [extracellular space] <-> L-lactate [periplasm]

605. L-Lactate Reversible Transport via Proton Symport, periplasmatic
   H+ [periplasm] + L-lactate [periplasm] <-> H+ [cytosol] + L-lactate [cytosol]

606. Lactose diffusion extracellular to periplasm
   Lactose [extracellular space] <-> Lactose [periplasm]

607. lactose transport via ABC system (import), periplasmatic
   ATP [cytosol] + H2O [cytosol] + Lactose [periplasm] -> ADP [cytosol] + H+ [cytosol] + Lactose [cytosol] + phosphate [cytosol]

608. L-leucine diffusion extracellular to periplasm
   L-leucine [extracellular space] <-> L-leucine [periplasm]

609. L-leucine reversible transport via proton symport, periplasmatic
   H+ [periplasm] + L-leucine [periplasm] <-> H+ [cytosol] + L-leucine [cytosol]

610. beta-glucuronidase reaction product export Losartan-E3174/ losartan-M6, periplasmatic
   Losartan-E3174/ losartan-M6 [cytosol] -> Losartan-E3174/ losartan-M6 [periplasm]

611. Losartan-E3174/ losartan-M6 diffusion extracellular to periplasm
   Losartan-E3174/ losartan-M6 [extracellular space] <-> Losartan-E3174/ losartan-M6 [periplasm]

612. Losartan-N1-glucuronide diffusion extracellular to periplasm
   Losartan-N1-glucuronide [extracellular space] <-> Losartan-N1-glucuronide [periplasm]

613. Glucuronate transport in via proton symport Losartan-N1-glucuronide, periplasmatic
   H+ [periplasm] + Losartan-N1-glucuronide [periplasm] -> H+ [cytosol] + Losartan-N1-glucuronide [cytosol]

614. Losartan-M4 (glucuronide derivative) diffusion extracellular to periplasm
   Losartan-M4 (glucuronide derivative) [extracellular space] <-> Losartan-M4 (glucuronide derivative) [periplasm]

615. Glucuronate transport in via proton symport Losartan-M4 (glucuronide derivative), periplasmatic
   H+ [periplasm] + Losartan-M4 (glucuronide derivative) [periplasm] -> H+ [cytosol] + Losartan-M4 (glucuronide derivative) [cytosol]

616. Losartan-N2-glucuronide / Losartan-M7 diffusion extracellular to periplasm
   Losartan-N2-glucuronide / Losartan-M7 [extracellular space] <-> Losartan-N2-glucuronide / Losartan-M7 [periplasm]

617. Glucuronate transport in via proton symport Losartan-N2-glucuronide / Losartan-M7, periplasmatic
   H+ [periplasm] + Losartan-N2-glucuronide / Losartan-M7 [periplasm] -> H+ [cytosol] + Losartan-N2-glucuronide / Losartan-M7 [cytosol]

618. beta-glucuronidase reaction product export Losartan, periplasmatic
   Losartan [cytosol] -> Losartan [periplasm]

619. Losartan diffusion extracellular to periplasm
   Losartan [extracellular space] <-> Losartan [periplasm]

620. L-lysine diffusion extracellular to periplasm
   L-lysine [extracellular space] <-> L-lysine [periplasm]

621. L-lysine transport out via proton antiport reversible, periplasmatic
   H+ [periplasm] + L-lysine [cytosol] <-> H+ [cytosol] + L-lysine [periplasm]

622. Valeric Acid diffusion extracellular to periplasm
   Valeric Acid [extracellular space] <-> Valeric Acid [periplasm]

623. Valerate Transport via Proton Symport, Reversible, periplasmatic
   Valeric Acid [periplasm] + H+ [periplasm] <-> Valeric Acid [cytosol] + H+ [cytosol]

624. maltotriose diffusion extracellular to periplasm
   maltotriose [extracellular space] <-> maltotriose [periplasm]

625. Maltotriose transport via ABC system, periplasmatic, EC 3.6.3
   ATP [cytosol] + H2O [cytosol] + maltotriose [periplasm] -> ADP [cytosol] + H+ [cytosol] + maltotriose [cytosol] + phosphate [cytosol]

626. Maltose diffusion extracellular to periplasm
   Maltose [extracellular space] <-> Maltose [periplasm]

627. maltose transport via ABC system, periplasmatic, EC 3.6.3.19
   ATP [cytosol] + H2O [cytosol] + Maltose [periplasm] -> ADP [cytosol] + H+ [cytosol] + Maltose [cytosol] + phosphate [cytosol]

628. (S)-malate(2-) diffusion extracellular to periplasm
   L-malate [extracellular space] <-> L-malate [periplasm]

629. Alpha-mannan, yeast, has a MW of about 25000 (PMID: 5461381), equals ~ 140 mannose units. ID according to iMM904 diffusion extra... <Preview truncated at 128 characters>
   Alpha-mannan, yeast, has a MW of about 25000 (PMID: 5461381), equals ~ 140 mannose units. ID according to iMM904 [extracellular space] <-> Alpha-mannan, yeast, has a MW of about 25000 (PMID: 5461381), equals ~ 140 mannose units. ID according to iMM904 [periplasm]

630. D-Mannuronic acid ABC transporter, periplasmatic
   ATP [cytosol] + H2O [cytosol] + D-Mannuronic acid [cytosol] -> ADP [cytosol] + H+ [cytosol] + D-Mannuronic acid [periplasm] + phosphate [cytosol]

631. D-Mannuronic acid diffusion extracellular to periplasm
   D-Mannuronic acid [extracellular space] <-> D-Mannuronic acid [periplasm]

632. mannotriose (beta-1,4) diffusion extracellular to periplasm
   mannotriose (beta-1,4) [extracellular space] <-> mannotriose (beta-1,4) [periplasm]

633. mannotriose transport via ABC transporter, periplasmatic
   ATP [cytosol] + H2O [cytosol] + mannotriose (beta-1,4) [periplasm] -> ADP [cytosol] + H+ [cytosol] + mannotriose (beta-1,4) [cytosol] + phosphate [cytosol]

634. D-Mannose diffusion extracellular to periplasm
   D-Mannose [extracellular space] <-> D-Mannose [periplasm]

635. mannose transport via ABC transporter, periplasmatic
   ATP [cytosol] + H2O [cytosol] + D-Mannose [periplasm] -> ADP [cytosol] + H+ [cytosol] + D-Mannose [cytosol] + phosphate [cytosol]

636. Midazolam-Glucuronide diffusion extracellular to periplasm
   Midazolam-Glucuronide [extracellular space] <-> Midazolam-Glucuronide [periplasm]

637. Glucuronate transport in via proton symport Midazolam-glucuronide, periplasmatic
   H+ [periplasm] + Midazolam-Glucuronide [periplasm] -> H+ [cytosol] + Midazolam-Glucuronide [cytosol]

638. Midazolam Glucuronide diffusion extracellular to periplasm
   Midazolam Glucuronide [extracellular space] <-> Midazolam Glucuronide [periplasm]

639. Glucuronate transport in via proton symport Midazolam Glucuronide, periplasmatic
   H+ [periplasm] + Midazolam Glucuronide [periplasm] -> H+ [cytosol] + Midazolam Glucuronide [cytosol]

640. beta-glucuronidase reaction product export Midazolam, periplasmatic
   Midazolam [cytosol] -> Midazolam [periplasm]

641. Midazolam diffusion extracellular to periplasm
   Midazolam [extracellular space] <-> Midazolam [periplasm]

642. methanol diffusion extracellular to periplasm
   methanol [extracellular space] <-> methanol [periplasm]

643. Methanol Diffusion, periplasmatic
   methanol [periplasm] <-> methanol [cytosol]

644. L-methionine diffusion extracellular to periplasm
   L-methionine [extracellular space] <-> L-methionine [periplasm]

645. L-methionine reversible transport via proton symport, periplasmatic
   H+ [periplasm] + L-methionine [periplasm] <-> H+ [cytosol] + L-methionine [cytosol]

646. magnesium diffusion extracellular to periplasm
   magnesium [extracellular space] <-> magnesium [periplasm]

647. magnesium transport via ABC system, periplasmatic
   ATP [cytosol] + H2O [cytosol] + magnesium [periplasm] -> ADP [cytosol] + H+ [cytosol] + magnesium [cytosol] + phosphate [cytosol]

648. magnesium transport in/out via permease (no H+), periplasmatic
   magnesium [cytosol] <-> magnesium [periplasm]

649. Misonidazole Glucuronide diffusion extracellular to periplasm
   Misonidazole Glucuronide [extracellular space] <-> Misonidazole Glucuronide [periplasm]

650. Glucuronate transport in via proton symport Misonidazole Glucuronide, periplasmatic
   H+ [periplasm] + Misonidazole Glucuronide [periplasm] -> H+ [cytosol] + Misonidazole Glucuronide [cytosol]

651. beta-glucuronidase reaction product export Misonidazole, periplasmatic
   Misonidazole [cytosol] -> Misonidazole [periplasm]

652. Misonidazole diffusion extracellular to periplasm
   Misonidazole [extracellular space] <-> Misonidazole [periplasm]

653. Menaquinone Secretion/ Uptake (Menaquinone 8), periplasmatic
   Menaquinone 8 [cytosol] <-> Menaquinone 8 [periplasm]

654. Menaquinone 8 diffusion extracellular to periplasm
   Menaquinone 8 [extracellular space] <-> Menaquinone 8 [periplasm]

655. Mn2+ diffusion extracellular to periplasm
   Mn2+ [extracellular space] <-> Mn2+ [periplasm]

656. manganese transport in via proton symport, periplasmatic
   H+ [periplasm] + Mn2+ [periplasm] -> H+ [cytosol] + Mn2+ [cytosol]

657. Menaquinone 7 secretion, periplasmatic
   Menaquinone 7 [cytosol] -> Menaquinone 7 [periplasm]

658. Menaquinone 7 diffusion extracellular to periplasm
   Menaquinone 7 [extracellular space] <-> Menaquinone 7 [periplasm]

659. Morphine 3-Glucuronide diffusion extracellular to periplasm
   Morphine 3-Glucuronide [extracellular space] <-> Morphine 3-Glucuronide [periplasm]

660. Glucuronate transport in via proton symport Morphine 3-Glucuronide, periplasmatic
   H+ [periplasm] + Morphine 3-Glucuronide [periplasm] -> H+ [cytosol] + Morphine 3-Glucuronide [cytosol]

661. Morphine 6-Glucuronide diffusion extracellular to periplasm
   Morphine 6-Glucuronide [extracellular space] <-> Morphine 6-Glucuronide [periplasm]

662. Glucuronate transport in via proton symport Morphine 6-Glucuronide, periplasmatic
   H+ [periplasm] + Morphine 6-Glucuronide [periplasm] -> H+ [cytosol] + Morphine 6-Glucuronide [cytosol]

663. beta-glucuronidase reaction product export Morphine, periplasmatic
   Morphine [cytosol] -> Morphine [periplasm]

664. Morphine diffusion extracellular to periplasm
   Morphine [extracellular space] <-> Morphine [periplasm]

665. Metronidazole Beta-D-Glucuronide diffusion extracellular to periplasm
   Metronidazole Beta-D-Glucuronide [extracellular space] <-> Metronidazole Beta-D-Glucuronide [periplasm]

666. Glucuronate transport in via proton symport Metronidazole Beta-D-Glucuronide, periplasmatic
   H+ [periplasm] + Metronidazole Beta-D-Glucuronide [periplasm] -> H+ [cytosol] + Metronidazole Beta-D-Glucuronide [cytosol]

667. beta-glucuronidase reaction product export Metronidazole, periplasmatic
   Metronidazole [cytosol] -> Metronidazole [periplasm]

668. Metronidazole diffusion extracellular to periplasm
   Metronidazole [extracellular space] <-> Metronidazole [periplasm]

669. Sodium diffusion extracellular to periplasm
   Sodium [extracellular space] <-> Sodium [periplasm]

670. Nicotinic acid transport by proton symport reversible, periplasmatic
   H+ [cytosol] + Nicotinate [cytosol] <-> H+ [periplasm] + Nicotinate [periplasm]

671. Nicotinate diffusion extracellular to periplasm
   Nicotinate [extracellular space] <-> Nicotinate [periplasm]

672. Sodium Proton Antiporter (H:Na Is 1:1), periplasmatic
   H+ [periplasm] + Sodium [cytosol] <-> H+ [cytosol] + Sodium [periplasm]

673. Nicotinamide diffusion extracellular to periplasm
   Nicotinamide [extracellular space] <-> Nicotinamide [periplasm]

674. Nitrosochloramphenicol diffusion extracellular to periplasm
   Nitrosochloramphenicol [extracellular space] <-> Nitrosochloramphenicol [periplasm]

675. Nitrosochloramphenicol transport, reversible, hypothetical reaction, periplasmatic
   Nitrosochloramphenicol [periplasm] <-> Nitrosochloramphenicol [cytosol]

676. Transport of Ammonium ion, periplasmatic
   Ammonium [periplasm] <-> Ammonium [cytosol]

677. Ammonium diffusion extracellular to periplasm
   Ammonium [extracellular space] <-> Ammonium [periplasm]

678. Nitrite diffusion extracellular to periplasm
   Nitrite [extracellular space] <-> Nitrite [periplasm]

679. L-Norvaline diffusion extracellular to periplasm
   L-Norvaline [extracellular space] <-> L-Norvaline [periplasm]

680. L-norvaline transport in via proton symport, periplasmatic
   H+ [periplasm] + L-Norvaline [periplasm] <-> H+ [cytosol] + L-Norvaline [cytosol]

681. Nisoldipine (M5) Glucuronide diffusion extracellular to periplasm
   Nisoldipine (M5) Glucuronide [extracellular space] <-> Nisoldipine (M5) Glucuronide [periplasm]

682. Glucuronate transport in via proton symport Nisoldipine (M5) Glucuronide, periplasmatic
   H+ [periplasm] + Nisoldipine (M5) Glucuronide [periplasm] -> H+ [cytosol] + Nisoldipine (M5) Glucuronide [cytosol]

683. beta-glucuronidase reaction product export Nisoldipine (M5), periplasmatic
   Nisoldipine (M5) [cytosol] -> Nisoldipine (M5) [periplasm]

684. Nisoldipine (M5) diffusion extracellular to periplasm
   Nisoldipine (M5) [extracellular space] <-> Nisoldipine (M5) [periplasm]

685. Norverapamil Glucuronide diffusion extracellular to periplasm
   Norverapamil Glucuronide [extracellular space] <-> Norverapamil Glucuronide [periplasm]

686. Glucuronate transport in via proton symport Norverapamil Glucuronide, periplasmatic
   H+ [periplasm] + Norverapamil Glucuronide [periplasm] -> H+ [cytosol] + Norverapamil Glucuronide [cytosol]

687. Norverapamil diffusion extracellular to periplasm
   Norverapamil [extracellular space] <-> Norverapamil [periplasm]

688. Nitrazepam, Benzalin, Neozepam diffusion extracellular to periplasm
   Nitrazepam, Benzalin, Neozepam [extracellular space] <-> Nitrazepam, Benzalin, Neozepam [periplasm]

689. Nitrazepam transport, reversible, hypothetical reaction, periplasmatic
   Nitrazepam, Benzalin, Neozepam [periplasm] <-> Nitrazepam, Benzalin, Neozepam [cytosol]

690. N-Hydroxylated Phenacetin Glucuronide diffusion extracellular to periplasm
   N-Hydroxylated Phenacetin Glucuronide [extracellular space] <-> N-Hydroxylated Phenacetin Glucuronide [periplasm]

691. Glucuronate transport in via proton symport N-Hydroxylated Phenacetin Glucuronide, periplasmatic
   N-Hydroxylated Phenacetin Glucuronide [periplasm] + H+ [periplasm] -> N-Hydroxylated Phenacetin Glucuronide [cytosol] + H+ [cytosol]

692. beta-glucuronidase reaction product export N-Hydroxylated Phenacetin, periplasmatic
   N-Hydroxylated Phenacetin [cytosol] -> N-Hydroxylated Phenacetin [periplasm]

693. N-Hydroxylated Phenacetin diffusion extracellular to periplasm
   N-Hydroxylated Phenacetin [extracellular space] <-> N-Hydroxylated Phenacetin [periplasm]

694. O2 diffusion extracellular to periplasm
   O2 [extracellular space] <-> O2 [periplasm]

695. O2 Transport (Diffusion), periplasmatic
   O2 [periplasm] <-> O2 [cytosol]

696. O-Desmethylepigalantamine Glucuronide diffusion extracellular to periplasm
   O-Desmethylepigalantamine Glucuronide [extracellular space] <-> O-Desmethylepigalantamine Glucuronide [periplasm]

697. Glucuronate transport in via proton symport O-Desmethylepigalantamine Glucuronide, periplasmatic
   H+ [periplasm] + O-Desmethylepigalantamine Glucuronide [periplasm] -> H+ [cytosol] + O-Desmethylepigalantamine Glucuronide [cytosol]

698. beta-glucuronidase reaction product export O-Desmethylepigalantamine, periplasmatic
   O-Desmethylepigalantamine [cytosol] -> O-Desmethylepigalantamine [periplasm]

699. O-Desmethylepigalantamine diffusion extracellular to periplasm
   O-Desmethylepigalantamine [extracellular space] <-> O-Desmethylepigalantamine [periplasm]

700. O-Desmethylgalantamine Glucuronide diffusion extracellular to periplasm
   O-Desmethylgalantamine Glucuronide [extracellular space] <-> O-Desmethylgalantamine Glucuronide [periplasm]

701. Glucuronate transport in via proton symport O-Desmethylgalantamine Glucuronide, periplasmatic
   H+ [periplasm] + O-Desmethylgalantamine Glucuronide [periplasm] -> H+ [cytosol] + O-Desmethylgalantamine Glucuronide [cytosol]

702. beta-glucuronidase reaction product export O-Desmethylgalantamine, periplasmatic
   O-Desmethylgalantamine [cytosol] -> O-Desmethylgalantamine [periplasm]

703. O-Desmethylgalantamine diffusion extracellular to periplasm
   O-Desmethylgalantamine [extracellular space] <-> O-Desmethylgalantamine [periplasm]

704. Etravarine Monohydroxylated Glucuronide (M7) diffusion extracellular to periplasm
   Etravarine Monohydroxylated Glucuronide (M7) [extracellular space] <-> Etravarine Monohydroxylated Glucuronide (M7) [periplasm]

705. Glucuronate transport in via proton symport Etravarine Monohydroxylated Glucuronide (M7), periplasmatic
   H+ [periplasm] + Etravarine Monohydroxylated Glucuronide (M7) [periplasm] -> H+ [cytosol] + Etravarine Monohydroxylated Glucuronide (M7) [cytosol]

706. beta-glucuronidase reaction product export Etravarine Monohydroxylated (M1  M2  M3), periplasmatic
   Etravarine Monohydroxylated (M1, M2, M3) [cytosol] -> Etravarine Monohydroxylated (M1, M2, M3) [periplasm]

707. Etravarine Monohydroxylated (M1, M2, M3) diffusion extracellular to periplasm
   Etravarine Monohydroxylated (M1, M2, M3) [extracellular space] <-> Etravarine Monohydroxylated (M1, M2, M3) [periplasm]

708. Phenobarbital O-Glucuronide diffusion extracellular to periplasm
   Phenobarbital O-Glucuronide [extracellular space] <-> Phenobarbital O-Glucuronide [periplasm]

709. Glucuronate transport in via proton symport Phenobarbital O-Glucuronide, periplasmatic
   H+ [periplasm] + Phenobarbital O-Glucuronide [periplasm] -> H+ [cytosol] + Phenobarbital O-Glucuronide [cytosol]

710. beta-glucuronidase reaction product export P-Hydroxyphenobarbital, periplasmatic
   P-Hydroxyphenobarbital [cytosol] -> P-Hydroxyphenobarbital [periplasm]

711. P-Hydroxyphenobarbital diffusion extracellular to periplasm
   P-Hydroxyphenobarbital [extracellular space] <-> P-Hydroxyphenobarbital [periplasm]

712. phenylacetate diffusion extracellular to periplasm
   phenylacetate [extracellular space] <-> phenylacetate [periplasm]

713. phenylacetate transport in via proton symporter, periplasmatic
   H+ [periplasm] + phenylacetate [periplasm] <-> H+ [cytosol] + phenylacetate [cytosol]

714. Lead diffusion extracellular to periplasm
   Lead [extracellular space] <-> Lead [periplasm]

715. Lead (Pb+2) ABC transporter, periplasmatic
   ATP [cytosol] + H2O [cytosol] + Lead [cytosol] -> ADP [cytosol] + H+ [cytosol] + Lead [periplasm] + phosphate [cytosol]

716. 2-phenylethanaminium diffusion extracellular to periplasm
   2-phenylethanamine [extracellular space] <-> 2-phenylethanamine [periplasm]

717. Phenylethylamine transport via proton symport, reversible, periplasmatic
   H+ [periplasm] + 2-phenylethanamine [periplasm] <-> H+ [cytosol] + 2-phenylethanamine [cytosol]

718. pectins diffusion extracellular to periplasm
   pectins [extracellular space] <-> pectins [periplasm]

719. Protoheme diffusion extracellular to periplasm
   Protoheme [extracellular space] <-> Protoheme [periplasm]

720. Heme transport via ABC system, periplasmatic
   ATP [cytosol] + H2O [cytosol] + Protoheme [periplasm] -> ADP [cytosol] + H+ [cytosol] + Protoheme [cytosol] + phosphate [cytosol]

721. L-phenylalanine diffusion extracellular to periplasm
   L-phenylalanine [extracellular space] <-> L-phenylalanine [periplasm]

722. L-phenylalanine reversible transport via proton symport, periplasmatic
   H+ [periplasm] + L-phenylalanine [periplasm] <-> H+ [cytosol] + L-phenylalanine [cytosol]

723. 3-(3-Hydroxyphenyl)Propionate Glucuronide diffusion extracellular to periplasm
   3-(3-Hydroxyphenyl)Propionate Glucuronide [extracellular space] <-> 3-(3-Hydroxyphenyl)Propionate Glucuronide [periplasm]

724. Glucuronate transport in via proton symport 3-(3-Hydroxyphenyl)Propionate Glucuronide, periplasmatic
   H+ [periplasm] + 3-(3-Hydroxyphenyl)Propionate Glucuronide [periplasm] -> H+ [cytosol] + 3-(3-Hydroxyphenyl)Propionate Glucuronide [cytosol]

725. beta-glucuronidase reaction product export 3-(3-hydroxyphenyl)propionate, periplasmatic
   p-hydroxyphenylpropionic acid [cytosol] -> p-hydroxyphenylpropionic acid [periplasm]

726. p-hydroxyphenylpropionic acid diffusion extracellular to periplasm
   p-hydroxyphenylpropionic acid [extracellular space] <-> p-hydroxyphenylpropionic acid [periplasm]

727. Phenacetin Glucuronide diffusion extracellular to periplasm
   Phenacetin Glucuronide [extracellular space] <-> Phenacetin Glucuronide [periplasm]

728. Glucuronate transport in via proton symport Phenacetin Glucuronide, periplasmatic
   H+ [periplasm] + Phenacetin Glucuronide [periplasm] -> H+ [cytosol] + Phenacetin Glucuronide [cytosol]

729. phosphate transport via ABC system, periplasmatic
   ATP [cytosol] + H2O [cytosol] + phosphate [periplasm] -> ADP [cytosol] + H+ [cytosol] + 2 phosphate [cytosol]

730. PIt6b irreversible, periplasmatic
   H+ [periplasm] + phosphate [periplasm] -> H+ [cytosol] + phosphate [cytosol]

731. PIt7ir, periplasmatic
   3 Sodium [periplasm] + phosphate [periplasm] -> 3 Sodium [cytosol] + phosphate [cytosol]

732. hydrogenphosphate diffusion extracellular to periplasm
   phosphate [extracellular space] <-> phosphate [periplasm]

733. Propionate transport via proton symport reversible, periplasmatic
   H+ [cytosol] + Propionate [cytosol] <-> H+ [periplasm] + Propionate [periplasm]

734. propionate diffusion extracellular to periplasm
   Propionate [extracellular space] <-> Propionate [periplasm]

735. Diphosphate export via proton symport, periplasmatic
   H+ [cytosol] + Diphosphate [cytosol] -> H+ [periplasm] + Diphosphate [periplasm]

736. Diphosphate diffusion extracellular to periplasm
   Diphosphate [extracellular space] <-> Diphosphate [periplasm]

737. Probenecid Acyl Beta-D-Glucuronide diffusion extracellular to periplasm
   Probenecid Acyl Beta-D-Glucuronide [extracellular space] <-> Probenecid Acyl Beta-D-Glucuronide [periplasm]

738. Glucuronate transport in via proton symport Probenecid Acyl Beta-D-Glucuronide, periplasmatic
   H+ [periplasm] + Probenecid Acyl Beta-D-Glucuronide [periplasm] -> H+ [cytosol] + Probenecid Acyl Beta-D-Glucuronide [cytosol]

739. beta-glucuronidase reaction product export Probenecid, periplasmatic
   Probenecid [cytosol] -> Probenecid [periplasm]

740. Probenecid diffusion extracellular to periplasm
   Probenecid [extracellular space] <-> Probenecid [periplasm]

741. Prontosil Glucuronide diffusion extracellular to periplasm
   Prontosil Glucuronide [extracellular space] <-> Prontosil Glucuronide [periplasm]

742. Glucuronate transport in via proton symport Prontosil Glucuronide, periplasmatic
   H+ [periplasm] + Prontosil Glucuronide [periplasm] -> H+ [cytosol] + Prontosil Glucuronide [cytosol]

743. beta-glucuronidase reaction product export Prontosil, periplasmatic
   Prontosil [cytosol] -> Prontosil [periplasm]

744. Prontosil diffusion extracellular to periplasm
   Prontosil [extracellular space] <-> Prontosil [periplasm]

745. Propranolol Glucuronide diffusion extracellular to periplasm
   Propranolol Glucuronide [extracellular space] <-> Propranolol Glucuronide [periplasm]

746. Glucuronate transport in via proton symport Propranolol Glucuronide, periplasmatic
   H+ [periplasm] + Propranolol Glucuronide [periplasm] -> H+ [cytosol] + Propranolol Glucuronide [cytosol]

747. beta-glucuronidase reaction product export Propranolol, periplasmatic
   Propranolol [cytosol] -> Propranolol [periplasm]

748. Propranolol diffusion extracellular to periplasm
   Propranolol [extracellular space] <-> Propranolol [periplasm]

749. L-proline diffusion extracellular to periplasm
   L-proline [extracellular space] <-> L-proline [periplasm]

750. proline transporter, periplasmatic
   Sodium [periplasm] + L-proline [periplasm] <-> Sodium [cytosol] + L-proline [cytosol]

751. Paroxetine Mii Glucuronide diffusion extracellular to periplasm
   Paroxetine Mii Glucuronide [extracellular space] <-> Paroxetine Mii Glucuronide [periplasm]

752. Glucuronate transport in via proton symport Paroxetine Mii Glucuronide, periplasmatic
   H+ [periplasm] + Paroxetine Mii Glucuronide [periplasm] -> H+ [cytosol] + Paroxetine Mii Glucuronide [cytosol]

753. beta-glucuronidase reaction product export Paroxetine Mii, periplasmatic
   Paroxetine Mii [cytosol] -> Paroxetine Mii [periplasm]

754. Paroxetine Mii diffusion extracellular to periplasm
   Paroxetine Mii [extracellular space] <-> Paroxetine Mii [periplasm]

755. Paroxetine Mi Glucuronide diffusion extracellular to periplasm
   Paroxetine Mi Glucuronide [extracellular space] <-> Paroxetine Mi Glucuronide [periplasm]

756. Glucuronate transport in via proton symport Paroxetine Mi Glucuronide, periplasmatic
   H+ [periplasm] + Paroxetine Mi Glucuronide [periplasm] -> H+ [cytosol] + Paroxetine Mi Glucuronide [cytosol]

757. beta-glucuronidase reaction product export Paroxetine Mi, periplasmatic
   Paroxetine Mi [cytosol] -> Paroxetine Mi [periplasm]

758. Paroxetine Mi diffusion extracellular to periplasm
   Paroxetine Mi [extracellular space] <-> Paroxetine Mi [periplasm]

759. D-Psicose diffusion extracellular to periplasm
   D-Psicose [extracellular space] <-> D-Psicose [periplasm]

760. D-Psicose transport via ABC system, periplasmatic
   ATP [cytosol] + H2O [cytosol] + D-Psicose [periplasm] -> ADP [cytosol] + H+ [cytosol] + phosphate [cytosol] + D-Psicose [cytosol]

761. Putrescine diffusion extracellular to periplasm
   Putrescine [extracellular space] <-> Putrescine [periplasm]

762. Putrescine-ABC transport, periplasmatic, EC 3.6.3.31
   ATP [cytosol] + H2O [cytosol] + Putrescine [periplasm] -> ADP [cytosol] + H+ [cytosol] + phosphate [cytosol] + Putrescine [cytosol]

763. putrescine excretion (cytosol to extracellular), periplasmatic
   Putrescine [cytosol] -> Putrescine [periplasm]

764. pitavastatin-glucuronide diffusion extracellular to periplasm
   pitavastatin-glucuronide [extracellular space] <-> pitavastatin-glucuronide [periplasm]

765. Glucuronate transport in via proton symport pitavastatin-glucuronide, periplasmatic
   H+ [periplasm] + pitavastatin-glucuronide [periplasm] -> H+ [cytosol] + pitavastatin-glucuronide [cytosol]

766. beta-glucuronidase reaction product export pitavastatin, periplasmatic
   pitavastatin [cytosol] -> pitavastatin [periplasm]

767. pitavastatin diffusion extracellular to periplasm
   pitavastatin [extracellular space] <-> pitavastatin [periplasm]

768. pullulan (n=1200 repeat units, alpha-1,4 and alph-1,6 bounds) diffusion extracellular to periplasm
   pullulan (n=1200 repeat units, alpha-1,4 and alph-1,6 bounds) [extracellular space] <-> pullulan (n=1200 repeat units, alpha-1,4 and alph-1,6 bounds) [periplasm]

769. pravastatin glucuronide diffusion extracellular to periplasm
   pravastatin glucuronide [extracellular space] <-> pravastatin glucuronide [periplasm]

770. Glucuronate transport in via proton symport pravastatin glucuronide, periplasmatic
   H+ [periplasm] + pravastatin glucuronide [periplasm] -> H+ [cytosol] + pravastatin glucuronide [cytosol]

771. beta-glucuronidase reaction product export pravastatin, periplasmatic
   pravastatin [cytosol] -> pravastatin [periplasm]

772. pravastatin diffusion extracellular to periplasm
   pravastatin [extracellular space] <-> pravastatin [periplasm]

773. Pyridoxamine diffusion extracellular to periplasm
   Pyridoxamine [extracellular space] <-> Pyridoxamine [periplasm]

774. Transport of Pyridoxamine via Diffusion, periplasmatic
   Pyridoxamine [periplasm] <-> Pyridoxamine [cytosol]

775. Pyridoxine diffusion extracellular to periplasm
   Pyridoxine [extracellular space] <-> Pyridoxine [periplasm]

776. Transport of Pyridoxine via Diffusion, periplasmatic
   Pyridoxine [periplasm] <-> Pyridoxine [cytosol]

777. Pyridoxal diffusion extracellular to periplasm
   Pyridoxal [extracellular space] <-> Pyridoxal [periplasm]

778. Transport of Pyridoxal , periplasmatic
   Pyridoxal [periplasm] <-> Pyridoxal [cytosol]

779. pyruvate diffusion extracellular to periplasm
   Pyruvate [extracellular space] <-> Pyruvate [periplasm]

780. Ubiquinone-8 diffusion extracellular to periplasm
   Ubiquinone-8 [extracellular space] <-> Ubiquinone-8 [periplasm]

781. Lactam N-Glucuronide Of R406 diffusion extracellular to periplasm
   Lactam N-Glucuronide Of R406 [extracellular space] <-> Lactam N-Glucuronide Of R406 [periplasm]

782. Glucuronate transport in via proton symport Lactam N-Glucuronide Of R406, periplasmatic
   H+ [periplasm] + Lactam N-Glucuronide Of R406 [periplasm] -> H+ [cytosol] + Lactam N-Glucuronide Of R406 [cytosol]

783. beta-glucuronidase reaction product export R406, periplasmatic
   R406 [cytosol] -> R406 [periplasm]

784. R406 diffusion extracellular to periplasm
   R406 [extracellular space] <-> R406 [periplasm]

785. Glucuronide R529 diffusion extracellular to periplasm
   Glucuronide R529 [extracellular space] <-> Glucuronide R529 [periplasm]

786. Glucuronate transport in via proton symport Glucuronide R529, periplasmatic
   H+ [periplasm] + Glucuronide R529 [periplasm] -> H+ [cytosol] + Glucuronide R529 [cytosol]

787. beta-glucuronidase reaction product export R529, periplasmatic
   R529 [cytosol] -> R529 [periplasm]

788. R529 diffusion extracellular to periplasm
   R529 [extracellular space] <-> R529 [periplasm]

789. R788 (Fostamatinib) diffusion extracellular to periplasm
   R788 (Fostamatinib) [extracellular space] <-> R788 (Fostamatinib) [periplasm]

790. Raffinose diffusion extracellular to periplasm
   Raffinose [extracellular space] <-> Raffinose [periplasm]

791. raffinose transport via ABC system (import), periplasmatic
   ATP [cytosol] + H2O [cytosol] + Raffinose [periplasm] -> ADP [cytosol] + H+ [cytosol] + phosphate [cytosol] + Raffinose [cytosol]

792. regorafenib-N-?î?Ö-glucuronide diffusion extracellular to periplasm
   regorafenib-N-ß-glucuronide [extracellular space] <-> regorafenib-N-ß-glucuronide [periplasm]

793. beta-glucuronidase reaction product export regorafenib, periplasmatic
   Regorafenib [cytosol] -> Regorafenib [periplasm]

794. Regorafenib diffusion extracellular to periplasm
   Regorafenib [extracellular space] <-> Regorafenib [periplasm]

795. Repaglinide Acyl-Beta-D-Glucuronide diffusion extracellular to periplasm
   Repaglinide Acyl-Beta-D-Glucuronide [extracellular space] <-> Repaglinide Acyl-Beta-D-Glucuronide [periplasm]

796. Glucuronate transport in via proton symport Repaglinide Acyl-Beta-D-Glucuronide, periplasmatic
   H+ [periplasm] + Repaglinide Acyl-Beta-D-Glucuronide [periplasm] -> H+ [cytosol] + Repaglinide Acyl-Beta-D-Glucuronide [cytosol]

797. beta-glucuronidase reaction product export Repaglinide, periplasmatic
   Repaglinide [cytosol] -> Repaglinide [periplasm]

798. Repaglinide diffusion extracellular to periplasm
   Repaglinide [extracellular space] <-> Repaglinide [periplasm]

799. Wine rhamnogalacturonan II transport extracellular to periplasmatic
   Wine rhamnogalacturonan II, MW ~ 5-10 kDa, 37% galur, 16% rmn, 3% fuc-L, 11% arab-L, 6% gal, 5% glcur, 4% 2omfuc, 3% 2omxyl, 6% ... <Preview truncated at 128 characters> [extracellular space] <-> Wine rhamnogalacturonan II, MW ~ 5-10 kDa, 37% galur, 16% rmn, 3% fuc-L, 11% arab-L, 6% gal, 5% glcur, 4% 2omfuc, 3% 2omxyl, 6% ... <Preview truncated at 128 characters> [periplasm]

800. Potato rhamnogalacturonan I transport extracellular to periplasmatic
   Potato rhamnogalacturonan I, MW assumed ~200000, 62 galur, 20 rmn, 12 gal, 3 arab-L, 1 xyl-D (www.megazyme.com, PMID: 16661590) [extracellular space] <-> Potato rhamnogalacturonan I, MW assumed ~200000, 62 galur, 20 rmn, 12 gal, 3 arab-L, 1 xyl-D (www.megazyme.com, PMID: 16661590) [periplasm]

801. D-ribose diffusion extracellular to periplasm
   D-ribose [extracellular space] <-> D-ribose [periplasm]

802. D-ribose transport via ABC system, periplasmatic, EC 3.6.3.17
   ATP [cytosol] + H2O [cytosol] + D-ribose [periplasm] -> ADP [cytosol] + H+ [cytosol] + phosphate [cytosol] + D-ribose [cytosol]

803. L-Rhamnose diffusion extracellular to periplasm
   L-Rhamnose [extracellular space] <-> L-Rhamnose [periplasm]

804. L-rhamnose transport via proton symport, periplasmatic
   H+ [periplasm] + L-Rhamnose [periplasm] <-> H+ [cytosol] + L-Rhamnose [cytosol]

805. SKF 104557 Carbamyl Glucuronide diffusion extracellular to periplasm
   SKF 104557 Carbamyl Glucuronide [extracellular space] <-> SKF 104557 Carbamyl Glucuronide [periplasm]

806. Glucuronate transport in via proton symport SKF 104557 Carbamyl Glucuronide, periplasmatic
   H+ [periplasm] + SKF 104557 Carbamyl Glucuronide [periplasm] -> H+ [cytosol] + SKF 104557 Carbamyl Glucuronide [cytosol]

Subsystem: Transport, periplasmatic